A KEGG organism pathway
Organism: Couchioplanes caeruleus (Prokaryotes > Bacteria > Actinomycetota > Couchioplanes)
Genes are placed on KEGG's reference pathway by orthology. The organism may not use every step.

[Reaction sequence 1]
1) Pyruvate => (S)-2-Acetolactate. (S)-2-Acetolactate + CO2 <=> 2 Pyruvate (R00226, EC 2.2.1.6). Catalysed by acetolactate synthase I/III small subunit: ilvN (COUCH_07630).
2) (S)-2-Acetolactate <=> 3-Hydroxy-3-methyl-2-oxobutanoic acid (R05071, EC 1.1.1.86). Catalysed by ketol-acid reductoisomerase: ilvC (COUCH_07625).
3) 3-Hydroxy-3-methyl-2-oxobutanoic acid => (R)-2,3-Dihydroxy-3-methylbutanoate. (R)-2,3-Dihydroxy-3-methylbutanoate + NADP+ <=> 3-Hydroxy-3-methyl-2-oxobutanoic acid + NADPH + H+ (R04440, EC 1.1.1.86). Catalysed by ketol-acid reductoisomerase: ilvC.
Alternative to steps 2-3: (S)-2-Acetolactate => (R)-2,3-Dihydroxy-3-methylbutanoate. (R)-2,3-Dihydroxy-3-methylbutanoate + NADP+ <=> (S)-2-Acetolactate + NADPH + H+ (R04439, EC 1.1.1.86). Catalysed by ketol-acid reductoisomerase: ilvC.
4) (R)-2,3-Dihydroxy-3-methylbutanoate => 3-Methyl-2-oxobutanoic acid. (R)-2,3-Dihydroxy-3-methylbutanoate <=> 3-Methyl-2-oxobutanoic acid + H2O (R04441, EC 4.2.1.9). Catalysed by dihydroxy-acid dehydratase: ilvD (COUCH_07645).
5) 3-Methyl-2-oxobutanoic acid <=> L-Valine. L-Valine + 2-Oxoglutarate <=> 3-Methyl-2-oxobutanoic acid + L-Glutamate (R01214, EC 2.6.1.42). Catalysed by branched-chain amino acid aminotransferase: COUCH_07670.
6) New starting compound: 2-Oxobutanoate => (S)-2-Aceto-2-hydroxybutanoate. Pyruvate + 2-Oxobutanoate <=> (S)-2-Aceto-2-hydroxybutanoate + CO2 (R08648, EC 2.2.1.6). Catalysed by acetolactate synthase I/III small subunit: ilvN.
7) (S)-2-Aceto-2-hydroxybutanoate <=> (R)-3-Hydroxy-3-methyl-2-oxopentanoate (R05069, EC 1.1.1.86). Catalysed by ketol-acid reductoisomerase: ilvC.
8) (R)-3-Hydroxy-3-methyl-2-oxopentanoate => (R)-2,3-Dihydroxy-3-methylpentanoate. (R)-2,3-Dihydroxy-3-methylpentanoate + NADP+ <=> (R)-3-Hydroxy-3-methyl-2-oxopentanoate + NADPH + H+ (R05068, EC 1.1.1.86). Catalysed by ketol-acid reductoisomerase: ilvC.
9) (R)-2,3-Dihydroxy-3-methylpentanoate => (S)-3-Methyl-2-oxopentanoic acid. (R)-2,3-Dihydroxy-3-methylpentanoate <=> (S)-3-Methyl-2-oxopentanoic acid + H2O (R05070, EC 4.2.1.9). Catalysed by dihydroxy-acid dehydratase: ilvD.
10) (S)-3-Methyl-2-oxopentanoic acid <=> L-Isoleucine. L-Isoleucine + 2-Oxoglutarate <=> (S)-3-Methyl-2-oxopentanoic acid + L-Glutamate (R02199, EC 2.6.1.42). Catalysed by branched-chain amino acid aminotransferase: COUCH_07670.

[Reaction sequence 2]
1) L-Aspartate => 4-Phospho-L-aspartate. ATP + L-Aspartate <=> ADP + 4-Phospho-L-aspartate (R00480, EC 2.7.2.4). Catalysed by aspartate kinase: COUCH_02355, COUCH_06465.
2) 4-Phospho-L-aspartate => L-Aspartate 4-semialdehyde. L-Aspartate 4-semialdehyde + Orthophosphate + NADP+ <=> 4-Phospho-L-aspartate + NADPH + H+ (R02291, EC 1.2.1.11). Catalysed by aspartate-semialdehyde dehydrogenase: COUCH_02360, COUCH_30600.
3) L-Aspartate 4-semialdehyde => (2S,4S)-4-Hydroxy-2,3,4,5-tetrahydrodipicolinate. L-Aspartate 4-semialdehyde + Pyruvate <=> (2S,4S)-4-Hydroxy-2,3,4,5-tetrahydrodipicolinate + H2O (R10147, EC 4.3.3.7). Catalysed by 4-hydroxy-tetrahydrodipicolinate synthase: dapA (COUCH_08575).
4) (2S,4S)-4-Hydroxy-2,3,4,5-tetrahydrodipicolinate => 2,3,4,5-Tetrahydrodipicolinate. 2,3,4,5-Tetrahydrodipicolinate + NAD+ + H2O <=> (2S,4S)-4-Hydroxy-2,3,4,5-tetrahydrodipicolinate + NADH + H+ (R04198, EC 1.17.1.8). Catalysed by 4-hydroxy-tetrahydrodipicolinate reductase: dapB (COUCH_08550). Alternatively: 2,3,4,5-Tetrahydrodipicolinate + NADP+ + H2O <=> (2S,4S)-4-Hydroxy-2,3,4,5-tetrahydrodipicolinate + NADPH + H+ (R04199, EC 1.17.1.8). Catalysed by 4-hydroxy-tetrahydrodipicolinate reductase: dapB.
5) 2,3,4,5-Tetrahydrodipicolinate => N-Succinyl-2-L-amino-6-oxoheptanedioate. Succinyl-CoA + 2,3,4,5-Tetrahydrodipicolinate + H2O <=> CoA + N-Succinyl-2-L-amino-6-oxoheptanedioate (R04365, EC 2.3.1.117). Catalysed by 2,3,4,5-tetrahydropyridine-2,6-dicarboxylate N-succinyltransferase: dapD (COUCH_06050).
6) N-Succinyl-2-L-amino-6-oxoheptanedioate => N-Succinyl-LL-2,6-diaminoheptanedioate. N-Succinyl-LL-2,6-diaminoheptanedioate + 2-Oxoglutarate <=> N-Succinyl-2-L-amino-6-oxoheptanedioate + L-Glutamate (R04475, EC 2.6.1.17). Catalysed by acetylornithine/N-succinyldiaminopimelate aminotransferase: COUCH_13700.
7) N-Succinyl-LL-2,6-diaminoheptanedioate => LL-2,6-Diaminoheptanedioate. N-Succinyl-LL-2,6-diaminoheptanedioate + H2O <=> Succinate + LL-2,6-Diaminoheptanedioate (R02734, EC 3.5.1.18). Catalysed by succinyl-diaminopimelate desuccinylase: dapE (COUCH_13725), COUCH_21515.
8) LL-2,6-Diaminoheptanedioate <=> meso-2,6-Diaminoheptanedioate (R02735, EC 5.1.1.7). Catalysed by diaminopimelate epimerase: dapF (COUCH_08795).
9) meso-2,6-Diaminoheptanedioate => L-Lysine. meso-2,6-Diaminoheptanedioate <=> L-Lysine + CO2 (R00451, EC 4.1.1.20). Catalysed by diaminopimelate decarboxylase: lysA (COUCH_07030).

[Reaction sequence 3 (genes listed for only part of it)]
1) L-Aspartate => 4-Phospho-L-aspartate. Reaction R00480 (COUCH_02355, COUCH_06465), as in step 1 of reaction sequence 2.
2) 4-Phospho-L-aspartate => L-Aspartate 4-semialdehyde. Reaction R02291 (COUCH_02360, COUCH_30600), as in step 2 of reaction sequence 2.
3) L-Aspartate 4-semialdehyde => L-Homoserine. L-Homoserine + NAD+ <=> L-Aspartate 4-semialdehyde + NADH + H+ (R01773, EC 1.1.1.3). Catalysed by homoserine dehydrogenase: COUCH_07035. Alternatively: L-Homoserine + NADP+ <=> L-Aspartate 4-semialdehyde + NADPH + H+ (R01775, EC 1.1.1.3). Catalysed by homoserine dehydrogenase: COUCH_07035.
4) L-Homoserine => O-Succinyl-L-homoserine. Succinyl-CoA + L-Homoserine <=> CoA + O-Succinyl-L-homoserine (R01777, EC 2.3.1.46). Catalysed by homoserine O-succinyltransferase/O-acetyltransferase: COUCH_06460.
5) O-Succinyl-L-homoserine => L-Cystathionine. O-Succinyl-L-homoserine + L-Cysteine <=> L-Cystathionine + Succinate (R03260, EC 2.5.1.48). Catalysed by cystathionine gamma-synthase: COUCH_34150.
6) From the product of step 3: L-Homoserine => O-Phospho-L-homoserine. ATP + L-Homoserine <=> ADP + O-Phospho-L-homoserine (R01771, EC 2.7.1.39). Catalysed by homoserine kinase: thrB (COUCH_07070).
7) O-Phospho-L-homoserine => L-Cystathionine. Reaction R13363. No gene is listed for this step.
8) L-Cystathionine => L-Homocysteine. L-Cystathionine + H2O <=> L-Homocysteine + Ammonia + Pyruvate (R01286, EC 4.4.1.13). Catalysed by cysteine-S-conjugate beta-lyase: COUCH_28485.
9) L-Homocysteine => L-Methionine. 5-Methyltetrahydrofolate + L-Homocysteine <=> Tetrahydrofolate + L-Methionine (R00946, EC 2.1.1.13). Catalysed by 5-methyltetrahydrofolate--homocysteine methyltransferase: metH (COUCH_21815).

[Reaction sequence 4]
1) Glycerone phosphate <=> D-Glyceraldehyde 3-phosphate. D-Glyceraldehyde 3-phosphate <=> Glycerone phosphate (R01015, EC 5.3.1.1). Catalysed by triosephosphate isomerase (TIM): tpiA (COUCH_29095).
2) D-Glyceraldehyde 3-phosphate <=> 3-Phospho-D-glyceroyl phosphate. D-Glyceraldehyde 3-phosphate + Orthophosphate + NAD+ <=> 3-Phospho-D-glyceroyl phosphate + NADH + H+ (R01061, EC 1.2.1.12). Catalysed by glyceraldehyde 3-phosphate dehydrogenase (phosphorylating): gap (COUCH_22675), gap (COUCH_25200), gap (COUCH_29105), COUCH_30635.
3) 3-Phospho-D-glyceroyl phosphate <=> 3-Phospho-D-glycerate. ATP + 3-Phospho-D-glycerate <=> ADP + 3-Phospho-D-glyceroyl phosphate (R01512, EC 2.7.2.3). Catalysed by phosphoglycerate kinase: COUCH_29100.
4) 3-Phospho-D-glycerate <=> 2-Phospho-D-glycerate. 2-Phospho-D-glycerate <=> 3-Phospho-D-glycerate (R01518, EC 5.4.2.11). Catalysed by 2,3-bisphosphoglycerate-dependent phosphoglycerate mutase: COUCH_03705, COUCH_22275.
5) 2-Phospho-D-glycerate <=> Phosphoenolpyruvate. 2-Phospho-D-glycerate <=> Phosphoenolpyruvate + H2O (R00658, EC 4.2.1.11). Catalysed by enolase 1/2/3: eno (COUCH_34410).
6) Phosphoenolpyruvate => Pyruvate. ATP + Pyruvate <=> ADP + Phosphoenolpyruvate (R00200, EC 2.7.1.40). Catalysed by pyruvate kinase: pyk (COUCH_29325).

[Reaction sequence 5 (genes listed for only part of it)]
1) 5-Phospho-alpha-D-ribose 1-diphosphate => 1-(5-Phospho-D-ribosyl)-ATP. 1-(5-Phospho-D-ribosyl)-ATP + Diphosphate <=> ATP + 5-Phospho-alpha-D-ribose 1-diphosphate (R01071, EC 2.4.2.17). Catalysed by ATP phosphoribosyltransferase: hisG (COUCH_13550).
2) 1-(5-Phospho-D-ribosyl)-ATP => Phosphoribosyl-AMP. Reaction R04035. No gene is listed for this step.
3) Phosphoribosyl-AMP => 5-(5-Phospho-D-ribosylaminoformimino)-1-(5-phosphoribosyl)-imidazole-4-carboxamide. Phosphoribosyl-AMP + H2O <=> 5-(5-Phospho-D-ribosylaminoformimino)-1-(5-phosphoribosyl)-imidazole-4-carboxamide (R04037, EC 3.5.4.19). Catalysed by phosphoribosyl-AMP cyclohydrolase: hisI (COUCH_29390).
4) 5-(5-Phospho-D-ribosylaminoformimino)-1-(5-phosphoribosyl)-imidazole-4-carboxamide <=> N-(5'-Phospho-D-1'-ribulosylformimino)-5-amino-1-(5''-phospho-D-ribosyl)-4-imidazolecarboxamide (R04640, EC 5.3.1.16). Catalysed by phosphoribosyl isomerase A: priA (COUCH_29545).
5) N-(5'-Phospho-D-1'-ribulosylformimino)-5-amino-1-(5''-phospho-D-ribosyl)-4-imidazolecarboxamide => D-erythro-1-(Imidazol-4-yl)glycerol 3-phosphate. N-(5'-Phospho-D-1'-ribulosylformimino)-5-amino-1-(5''-phospho-D-ribosyl)-4-imidazolecarboxamide + L-Glutamine <=> D-erythro-1-(Imidazol-4-yl)glycerol 3-phosphate + 1-(5'-Phosphoribosyl)-5-amino-4-imidazolecarboxamide + L-Glutamate (R04558, EC 4.3.2.10). Catalysed by imidazole glycerol-phosphate synthase subunit HisF: hisF (COUCH_29540); imidazole glycerol-phosphate synthase subunit HisH: hisH (COUCH_29555).
6) D-erythro-1-(Imidazol-4-yl)glycerol 3-phosphate => 3-(Imidazol-4-yl)-2-oxopropyl phosphate. D-erythro-1-(Imidazol-4-yl)glycerol 3-phosphate <=> 3-(Imidazol-4-yl)-2-oxopropyl phosphate + H2O (R03457, EC 4.2.1.19). Catalysed by imidazoleglycerol-phosphate dehydratase: hisB (COUCH_29565).
7) 3-(Imidazol-4-yl)-2-oxopropyl phosphate => L-Histidinol phosphate. Reaction R03243. No gene is listed for this step.
8) L-Histidinol phosphate => L-Histidinol. Reaction R03013. No gene is listed for this step.
9) L-Histidinol => L-Histidinal. L-Histidinol + NAD+ <=> L-Histidinal + NADH + H+ (R03012, EC 1.1.1.23). Catalysed by histidinol dehydrogenase: hisD (COUCH_29575).
10) L-Histidinal => L-Histidine. L-Histidinal + H2O + NAD+ <=> L-Histidine + NADH + H+ (R01163, EC 1.1.1.23). Catalysed by histidinol dehydrogenase: hisD.

[Reaction sequence 6]
1) L-Glutamate => N-Acetyl-L-glutamate. Acetyl-CoA + L-Glutamate <=> CoA + N-Acetyl-L-glutamate (R00259, EC 2.3.1.1). Catalysed by glutamate N-acetyltransferase / amino-acid N-acetyltransferase: argJ (COUCH_13690).
2) N-Acetyl-L-glutamate => N-Acetyl-L-glutamate 5-phosphate. ATP + N-Acetyl-L-glutamate <=> ADP + N-Acetyl-L-glutamate 5-phosphate (R02649, EC 2.7.2.8). Catalysed by acetylglutamate kinase: argB (COUCH_13695).
3) N-Acetyl-L-glutamate 5-phosphate => N-Acetyl-L-glutamate 5-semialdehyde. N-Acetyl-L-glutamate 5-semialdehyde + Orthophosphate + NADP+ <=> N-Acetyl-L-glutamate 5-phosphate + NADPH + H+ (R03443, EC 1.2.1.38). Catalysed by N-acetyl-gamma-glutamyl-phosphate reductase: argC (COUCH_13685).
4) N-Acetyl-L-glutamate 5-semialdehyde => N-Acetylornithine. N-Acetylornithine + 2-Oxoglutarate <=> N-Acetyl-L-glutamate 5-semialdehyde + L-Glutamate (R02283, EC 2.6.1.11). Catalysed by acetylornithine/N-succinyldiaminopimelate aminotransferase: COUCH_13700.
5) N-Acetylornithine => L-Ornithine. N-Acetylornithine + L-Glutamate <=> L-Ornithine + N-Acetyl-L-glutamate (R02282, EC 2.3.1.35). Catalysed by glutamate N-acetyltransferase / amino-acid N-acetyltransferase: argJ.

[Reaction sequence 7 (genes listed for only part of it)]
1) D-Fructose 6-phosphate + D-Glyceraldehyde 3-phosphate <=> D-Erythrose 4-phosphate + D-Xylulose 5-phosphate (R01067, EC 2.2.1.1). Catalysed by transketolase: COUCH_01620, tkt (COUCH_29030).
2) D-Erythrose 4-phosphate + D-Fructose 6-phosphate <=> Sedoheptulose 7-phosphate + D-Glyceraldehyde 3-phosphate. Sedoheptulose 7-phosphate + D-Glyceraldehyde 3-phosphate <=> D-Erythrose 4-phosphate + D-Fructose 6-phosphate (R08575, EC 2.2.1.2). Catalysed by transaldolase: tal (COUCH_29035).
3) Sedoheptulose 7-phosphate + D-Glyceraldehyde 3-phosphate <=> D-Ribose 5-phosphate + D-Xylulose 5-phosphate (R01641, EC 2.2.1.1). Catalysed by transketolase: COUCH_01620, tkt.
4) D-Xylulose 5-phosphate <=> D-Ribulose 5-phosphate. D-Ribulose 5-phosphate <=> D-Xylulose 5-phosphate (R01529, EC 5.1.3.1). Catalysed by ribulose-phosphate 3-epimerase: rpe (COUCH_13500).
5) D-Ribulose 5-phosphate <=> D-Ribose 5-phosphate. Reaction R01056. No gene is listed for this step.

[Reaction sequence 8]
1) Oxaloacetate + Acetyl-CoA => Citrate. Citrate + CoA <=> Acetyl-CoA + H2O + Oxaloacetate (R00351, EC 2.3.3.1). Catalysed by citrate synthase: COUCH_16955, COUCH_16960, COUCH_17970, COUCH_35865, COUCH_37380.
2) Citrate => Isocitrate. Citrate <=> cis-Aconitate + H2O (R01325, EC 4.2.1.3). Catalysed by aconitate hydratase: COUCH_28815. Then: Isocitrate <=> cis-Aconitate + H2O (R01900, EC 4.2.1.3). Catalysed by aconitate hydratase: COUCH_28815. Alternatively: Citrate <=> Isocitrate (R01324, EC 4.2.1.3). Catalysed by aconitate hydratase: COUCH_28815.
3) Isocitrate => 2-Oxoglutarate. Isocitrate + NADP+ <=> Oxalosuccinate + NADPH + H+ (R01899, EC 1.1.1.42). Catalysed by isocitrate dehydrogenase: COUCH_34630. Then: Oxalosuccinate <=> 2-Oxoglutarate + CO2 (R00268, EC 1.1.1.42). Catalysed by isocitrate dehydrogenase: COUCH_34630. Alternatively: Isocitrate + NADP+ <=> 2-Oxoglutarate + CO2 + NADPH + H+ (R00267, EC 1.1.1.42). Catalysed by isocitrate dehydrogenase: COUCH_34630.

[Reaction sequence 9]
1) Carbamoyl phosphate + L-Ornithine => L-Citrulline. Carbamoyl phosphate + L-Ornithine <=> Orthophosphate + L-Citrulline (R01398, EC 2.1.3.3). Catalysed by ornithine carbamoyltransferase: argF (COUCH_13705).
2) L-Citrulline + L-Aspartate => N-(L-Arginino)succinate. ATP + L-Citrulline + L-Aspartate <=> AMP + Diphosphate + N-(L-Arginino)succinate (R01954, EC 6.3.4.5). Catalysed by argininosuccinate synthase: argG (COUCH_13720).
3) N-(L-Arginino)succinate => L-Arginine + Fumarate. N-(L-Arginino)succinate <=> Fumarate + L-Arginine (R01086, EC 4.3.2.1). Catalysed by argininosuccinate lyase: argH (COUCH_13730).

[Reaction sequence 10]
1) L-Serine => O-Acetyl-L-serine. L-Serine + Acetyl-CoA <=> O-Acetyl-L-serine + CoA (R00586, EC 2.3.1.30). Catalysed by serine O-acetyltransferase: COUCH_16760.
2) O-Acetyl-L-serine + Hydrogen sulfide => L-Cysteine. O-Acetyl-L-serine + Hydrogen sulfide <=> L-Cysteine + Acetate (R00897, EC 2.5.1.47). Catalysed by cysteine synthase: cysK (COUCH_16765), COUCH_38270.

[Reaction sequence 11]
1) L-Serine + L-Homocysteine => L-Cystathionine. L-Serine + L-Homocysteine <=> L-Cystathionine + H2O (R01290, EC 4.2.1.22). Catalysed by cystathionine beta-synthase: COUCH_34280.
2) L-Cystathionine => L-Cysteine. L-Cystathionine + H2O <=> L-Cysteine + Ammonia + 2-Oxobutanoate (R01001, EC 4.4.1.1). Catalysed by cystathionine gamma-lyase: COUCH_07840.

[Reaction sequence 12 (genes listed for only part of it)]
1) L-Glutamate => L-Glutamyl 5-phosphate. ATP + L-Glutamate <=> ADP + L-Glutamyl 5-phosphate (R00239, EC 2.7.2.11). Catalysed by glutamate 5-kinase: proB (COUCH_35605).
2) L-Glutamyl 5-phosphate => L-Glutamate 5-semialdehyde. Reaction R03313. No gene is listed for this step.
3) L-Glutamate 5-semialdehyde => (S)-1-Pyrroline-5-carboxylate. L-Glutamate 5-semialdehyde <=> (S)-1-Pyrroline-5-carboxylate + H2O (R03314). Non-enzymatic.
4) (S)-1-Pyrroline-5-carboxylate => L-Proline. L-Proline + NADP+ <=> (S)-1-Pyrroline-5-carboxylate + NADPH + H+ (R01251, EC 1.5.1.2). Catalysed by pyrroline-5-carboxylate reductase: proC (COUCH_30050).

[Reaction sequence 13 (genes listed for only part of it)]
1) Phosphoenolpyruvate + D-Erythrose 4-phosphate => 2-Dehydro-3-deoxy-D-arabino-heptonate 7-phosphate. Phosphoenolpyruvate + D-Erythrose 4-phosphate + H2O <=> 2-Dehydro-3-deoxy-D-arabino-heptonate 7-phosphate + Orthophosphate (R01826, EC 2.5.1.54). Catalysed by 3-deoxy-7-phosphoheptulonate synthase: COUCH_35820.
2) 2-Dehydro-3-deoxy-D-arabino-heptonate 7-phosphate => 3-Dehydroquinate. 2-Dehydro-3-deoxy-D-arabino-heptonate 7-phosphate <=> 3-Dehydroquinate + Orthophosphate (R03083, EC 4.2.3.4). Catalysed by 3-dehydroquinate synthase: aroB (COUCH_13375).
3) 3-Dehydroquinate => 3-Dehydroshikimate. 3-Dehydroquinate <=> 3-Dehydroshikimate + H2O (R03084, EC 4.2.1.10). Catalysed by 3-dehydroquinate dehydratase II: aroQ (COUCH_13380).
4) 3-Dehydroshikimate => Shikimate. Reaction R02413. No gene is listed for this step.
5) Shikimate => Shikimate 3-phosphate. Reaction R02412. No gene is listed for this step.
6) Shikimate 3-phosphate => 5-O-(1-Carboxyvinyl)-3-phosphoshikimate. Phosphoenolpyruvate + Shikimate 3-phosphate <=> Orthophosphate + 5-O-(1-Carboxyvinyl)-3-phosphoshikimate (R03460, EC 2.5.1.19). Catalysed by 3-phosphoshikimate 1-carboxyvinyltransferase: aroA (COUCH_06395), aroA (COUCH_29735).
7) 5-O-(1-Carboxyvinyl)-3-phosphoshikimate => Chorismate. 5-O-(1-Carboxyvinyl)-3-phosphoshikimate <=> Chorismate + Orthophosphate (R01714, EC 4.2.3.5). Catalysed by chorismate synthase: aroC (COUCH_13350).

[Reaction sequence 14 (genes listed for only part of it)]
1) Chorismate => Anthranilate. Reaction R00985 or R00986. No gene is listed for this step.
2) Anthranilate => N-(5-Phospho-D-ribosyl)anthranilate. N-(5-Phospho-D-ribosyl)anthranilate + Diphosphate <=> Anthranilate + 5-Phospho-alpha-D-ribose 1-diphosphate (R01073, EC 2.4.2.18). Catalysed by anthranilate phosphoribosyltransferase: trpD (COUCH_30250).
3) N-(5-Phospho-D-ribosyl)anthranilate <=> 1-(2-Carboxyphenylamino)-1-deoxy-D-ribulose 5-phosphate (R03509, EC 5.3.1.24). Catalysed by phosphoribosyl isomerase A: priA.
4) 1-(2-Carboxyphenylamino)-1-deoxy-D-ribulose 5-phosphate => Indoleglycerol phosphate. 1-(2-Carboxyphenylamino)-1-deoxy-D-ribulose 5-phosphate <=> Indoleglycerol phosphate + CO2 + H2O (R03508, EC 4.1.1.48). Catalysed by indole-3-glycerol phosphate synthase: trpC (COUCH_29370).
5) Indoleglycerol phosphate => L-Tryptophan. L-Serine + Indoleglycerol phosphate <=> L-Tryptophan + D-Glyceraldehyde 3-phosphate + H2O (R02722, EC 4.2.1.20). Catalysed by tryptophan synthase alpha chain: trpA (COUCH_23440), trpA (COUCH_29360); tryptophan synthase beta chain: trpB (COUCH_23445), trpB (COUCH_29365).

[Reaction sequence 15 (genes listed for only part of it)]
1) Pyruvate => (R)-2-Methylmalate. Reaction R07399. No gene is listed for this step.
2) (R)-2-Methylmalate => 2-Methylmaleate. (R)-2-Methylmalate <=> 2-Methylmaleate + H2O (R03896, EC 4.2.1.35). Catalysed by 3-isopropylmalate/(R)-2-methylmalate dehydratase large subunit: leuC (COUCH_07790); 3-isopropylmalate/(R)-2-methylmalate dehydratase small subunit: leuD (COUCH_07795).
3) 2-Methylmaleate => D-erythro-3-Methylmalate. 2-Methylmaleate + H2O <=> D-erythro-3-Methylmalate (R03898, EC 4.2.1.35). Catalysed by 3-isopropylmalate/(R)-2-methylmalate dehydratase large subunit: leuC; 3-isopropylmalate/(R)-2-methylmalate dehydratase small subunit: leuD.
4) D-erythro-3-Methylmalate => 2-Oxobutanoate. 2-Oxobutanoate + CO2 + NADH + H+ <=> D-erythro-3-Methylmalate + NAD+ (R00994, EC 1.1.1.85). Catalysed by 3-isopropylmalate dehydrogenase: COUCH_07665.

[Reaction sequence 16 (genes listed for only part of it)]
1) 3-Phospho-D-glycerate <=> 3-Phosphonooxypyruvate. 3-Phospho-D-glycerate + NAD+ <=> 3-Phosphonooxypyruvate + NADH + H+ (R01513, EC 1.1.1.95). Catalysed by D-3-phosphoglycerate dehydrogenase / 2-oxoglutarate reductase: serA (COUCH_07655), serA (COUCH_32485).
2) 3-Phosphonooxypyruvate <=> O-Phospho-L-serine. O-Phospho-L-serine + 2-Oxoglutarate <=> 3-Phosphonooxypyruvate + L-Glutamate (R04173, EC 2.6.1.52). Catalysed by phosphoserine aminotransferase: serC (COUCH_37385).
3) O-Phospho-L-serine => L-Serine. Reaction R00582. No gene is listed for this step.

[Reaction sequence 17 (genes listed for only part of it)]
1) D-Ribulose 5-phosphate + Formaldehyde <=> D-arabino-Hex-3-ulose 6-phosphate. Reaction R05338. No gene is listed for this step.
2) D-arabino-Hex-3-ulose 6-phosphate <=> D-Fructose 6-phosphate. Reaction R05339. No gene is listed for this step.
3) D-Fructose 6-phosphate <=> D-Fructose 1,6-bisphosphate. ATP + D-Fructose 6-phosphate <=> ADP + D-Fructose 1,6-bisphosphate (R00756, EC 2.7.1.11). Catalysed by ATP-dependent phosphofructokinase / diphosphate-dependent phosphofructokinase: COUCH_30055.
4) D-Fructose 1,6-bisphosphate <=> D-Glyceraldehyde 3-phosphate. D-Fructose 1,6-bisphosphate <=> Glycerone phosphate + D-Glyceraldehyde 3-phosphate (R01068, EC 4.1.2.13). Catalysed by fructose-bisphosphate aldolase, class II: fbaA (COUCH_00295), COUCH_23280.

[Further reactions]
L-Threonine => 2-Oxobutanoate. L-Threonine <=> 2-Oxobutanoate + Ammonia (R00996, EC 4.3.1.19). Catalysed by threonine dehydratase: ilvA (COUCH_34140).
L-Methionine => S-Adenosyl-L-methionine. Orthophosphate + Diphosphate + S-Adenosyl-L-methionine <=> ATP + L-Methionine + H2O (R00177, EC 2.5.1.6). Catalysed by S-adenosylmethionine synthetase: metK (COUCH_13460), metK (COUCH_16095).
L-Arginine => L-Ornithine + Urea. L-Arginine + H2O <=> L-Ornithine + Urea (R00551, EC 3.5.3.1). Catalysed by arginase: COUCH_10185.
O-Phospho-L-homoserine => L-Threonine. O-Phospho-L-homoserine + H2O <=> L-Threonine + Orthophosphate (R01466, EC 4.2.3.1). Catalysed by threonine synthase: thrC (COUCH_07045), COUCH_25130.
Prephenate => Phenylpyruvate. Prephenate <=> Phenylpyruvate + H2O + CO2 (R01373, EC 4.2.1.51). Catalysed by prephenate dehydratase: pheA (COUCH_01390).
L-Arogenate => L-Phenylalanine. L-Arogenate <=> L-Phenylalanine + H2O + CO2 (R00691, EC 4.2.1.51). Catalysed by prephenate dehydratase: pheA.
3-Methyl-2-oxobutanoic acid => alpha-Isopropylmalate. alpha-Isopropylmalate + CoA <=> Acetyl-CoA + 3-Methyl-2-oxobutanoic acid + H2O (R01213, EC 2.3.3.13). Catalysed by 2-isopropylmalate synthase: leuA (COUCH_02345), cimA (COUCH_07680).
alpha-Isopropylmalate => (2R,3S)-3-Isopropylmalate. (2R,3S)-3-Isopropylmalate <=> alpha-Isopropylmalate (R10170, EC 4.2.1.33). Catalysed by 3-isopropylmalate/(R)-2-methylmalate dehydratase large subunit: leuC; 3-isopropylmalate/(R)-2-methylmalate dehydratase small subunit: leuD.
(2R,3S)-3-Isopropylmalate => 4-Methyl-2-oxopentanoate. (2R,3S)-3-Isopropylmalate + NAD+ <=> 4-Methyl-2-oxopentanoate + CO2 + NADH + H+ (R10052, EC 1.1.1.85). Catalysed by 3-isopropylmalate dehydrogenase: COUCH_07665.
L-Aspartate => L-Asparagine. ATP + L-Aspartate + L-Glutamine + H2O <=> AMP + Diphosphate + L-Asparagine + L-Glutamate (R00578, EC 6.3.5.4). Catalysed by asparagine synthase (glutamine-hydrolysing): COUCH_10595, asnB (COUCH_21340).
L-Glutamate => L-Glutamine. ATP + L-Glutamate + Ammonia <=> ADP + Orthophosphate + L-Glutamine (R00253, EC 6.3.1.2). Catalysed by glutamine synthetase: COUCH_08395, glnA (COUCH_30515), COUCH_30565.
L-Glutamine => L-Glutamate. 2 L-Glutamate + NADP+ <=> L-Glutamine + 2-Oxoglutarate + NADPH + H+ (R00114, EC 1.4.1.13). Catalysed by glutamate synthase (NADPH) large chain: gltB (COUCH_29340).
Glycine <=> L-Serine. 5,10-Methylenetetrahydrofolate + Glycine + H2O <=> Tetrahydrofolate + L-Serine (R00945, EC 2.1.2.1). Catalysed by glycine hydroxymethyltransferase: COUCH_07145, COUCH_36515.
L-Serine => Pyruvate. L-Serine <=> Pyruvate + Ammonia (R00220, EC 4.3.1.19). Catalysed by threonine dehydratase: ilvA.
(S)-1-Pyrroline-5-carboxylate => L-Proline. L-Proline + NAD+ <=> (S)-1-Pyrroline-5-carboxylate + NADH + H+ (R01248, EC 1.5.1.2). Catalysed by pyrroline-5-carboxylate reductase: proC.
O-Phospho-L-serine => L-Cysteine. O-Phospho-L-serine + Hydrogen sulfide <=> L-Cysteine + Orthophosphate (R07274, EC 2.5.1.47). Catalysed by cysteine synthase: cysK, COUCH_38270.
L-Histidinol => L-Histidine. L-Histidinol + 2 NAD+ + H2O <=> L-Histidine + 2 NADH + 2 H+ (R01158, EC 1.1.1.23). Catalysed by histidinol dehydrogenase: hisD.
L-Leucine <=> 4-Methyl-2-oxopentanoate. L-Leucine + 2-Oxoglutarate <=> 4-Methyl-2-oxopentanoate + L-Glutamate (R01090, EC 2.6.1.42). Catalysed by branched-chain amino acid aminotransferase: COUCH_07670.

This pathway is Biosynthesis of amino acids - Couchioplanes caeruleus.
KEGG pathway ccaz01230
Class: Pathway map

[Modules complete in this genome]
Valine/isoleucine biosynthesis, pyruvate => valine / 2-oxobutanoate => isoleucine (M00019)
Cysteine biosynthesis, serine => cysteine (M00021)
Histidine biosynthesis, PRPP => histidine (M00026)
Ornithine biosynthesis, glutamate => ornithine (M00028)
Cysteine biosynthesis, homocysteine + serine => cysteine (M00338)
Citrate cycle, first carbon oxidation, oxaloacetate => 2-oxoglutarate (M00010)
Glycolysis, core module involving three-carbon compounds (M00002)
Pentose phosphate pathway, non-oxidative phase, fructose-6P => ribose-5P (M00007)
Proline biosynthesis, glutamate => proline (M00015)
Lysine biosynthesis, succinyl-DAP pathway, aspartate => lysine (M00016)
Methionine biosynthesis, aspartate => homoserine => methionine (M00017)
Threonine biosynthesis, aspartate => homoserine => threonine (M00018)
Isoleucine biosynthesis, threonine => 2-oxobutanoate => isoleucine (M00570)
Leucine biosynthesis, 2-oxoisovalerate => 2-oxoisocaproate (M00432)
Arginine biosynthesis, ornithine => arginine (M00844)
